D-xylose degradation IV in an organism or community that the file does not name
Subsystem of 180_genome (pavan-kumar-s/community_modelling), a genome-scale metabolic model of an organism or community that the file does not name. It holds 5 reactions and 6 genes.

1. Glycolate:NAD+ oxidoreductase, EC 1.1.1.29
   NAD + Glycolate => H+ + Glyoxalate + NADH  (cytosol)
   Genes: NODE_1_72884_71937

2. D-Glycerate:NAD+ 2-oxidoreductase, EC 1.1.1.81
   NAD + Glycerate <=> H+ + NADH + Hydroxypyruvate  (cytosol)
   Genes: NODE_1_72770_71934

3. 2-dehydro-3-deoxy-L-pentonate glycolaldehyde-lyase (pyruvate-forming), EC 4.1.2.28
   2-Dehydro-3-deoxy-L-pentonate <=> Pyruvate + Glycolaldehyde  (cytosol)
   Genes: NODE_1_883415_884293

4. 2-dehydro-3-deoxy-D-pentonate glycolaldehyde-lyase (pyruvate-forming), EC 4.1.2.28
   2-Dehydro-3-deoxy-D-xylonate <=> Pyruvate + Glycolaldehyde  (cytosol)
   Genes: NODE_1_883415_884293

5. D-Xylonate hydro-lyase, EC 4.2.1.82
   D-Xylonate => H2O + 2-Dehydro-3-deoxy-D-xylonate  (cytosol)
   Genes: NODE_1_2232440_2234140 or NODE_1_2269763_2271433 or NODE_1_2175182_2173518